HOT1A3_annotate_genome_gapfill_model_SEED_model (wosnat/HOT1A3-model): Nitrogen metabolism
Organism: an organism or community that the file does not name
4 reactions and 4 genes.
The model file names no subsystems; reactions are grouped by the subsystem or pathway that their identifiers have in BiGG, VMH, KEGG or MetaCyc, so a group may be only a fragment of its pathway.

1. ammonium-hydroxide:NADP+ oxidoreductase, EC 1.6.6.-, 1.7.1.15, 1.7.1.4
   3 NADH + 5 H+ + Nitrite → 2 H2O + 3 NAD + NH3  (cytosol_0)
   Genes: ACZ81_RS03110 or ACZ81_RS03120 or ACZ81_RS03115

2. Nitrite reductase NADPH, EC 1.7.1.4
   3 NADPH + 5 H+ + Nitrite → 2 H2O + 3 NADP + NH3  (cytosol_0)
   Genes: ACZ81_RS03110 or ACZ81_RS03115

3. Cyanate C-N-lyase, EC 4.2.1.104
   H+ + H2CO3 + Cyanate ⇌ CO2 + Carbamate  (cytosol_0)
   Genes: ACZ81_RS07385

4. carbamate hydro-lyase, EC 3.5.1.110, 4.2.1.104
   2 H+ + Carbamate → CO2 + NH3  (cytosol_0)
   Genes: ACZ81_RS07385